KBase model GCF_000026745.1: Transport
Organism: Streptococcus suis BM407
46 reactions and 25 genes.
The model file names no subsystems; reactions are grouped by the subsystem or pathway that their identifiers have in BiGG, VMH, KEGG or MetaCyc, so a group may be only a fragment of its pathway.

1. L-methionine R-oxide transport via ABC system
   H2O [cytosol] + ATP [cytosol] + L-methionine R-oxide [extracellular space] → ADP [cytosol] + Phosphate [cytosol] + H+ [cytosol] + L-methionine R-oxide [cytosol]
   Genes: SSUBM407_RS08530 and SSUBM407_RS08545

2. Lead (Pb+2) ABC transporter
   H2O [cytosol] + ATP [cytosol] + Pb [cytosol] → ADP [cytosol] + Phosphate [cytosol] + H+ [cytosol] + Pb [extracellular space]
   Genes: SSUBM407_RS01520

3. oligopeptide-transporting ATPase, EC 3.6.3.23, 3.A.1.5.-
   H2O [cytosol] + ATP [cytosol] + L-alanylglycine [extracellular space] → ADP [cytosol] + Phosphate [cytosol] + H+ [cytosol] + L-alanylglycine [cytosol]
   Genes: SSUBM407_RS08960 or SSUBM407_RS08965 or SSUBM407_RS08970

4. Dipeptide transport via ABC system (ala-thr), EC 3.A.1.5.-
   H2O [cytosol] + ATP [cytosol] + ala-L-Thr-L [extracellular space] → ADP [cytosol] + Phosphate [cytosol] + H+ [cytosol] + ala-L-Thr-L [cytosol]
   Genes: SSUBM407_RS08960 or SSUBM407_RS08965 or SSUBM407_RS08970

5. Dipeptide transport via ABC system (ala-glu), EC 3.A.1.5.-
   H2O [cytosol] + ATP [cytosol] + ala-L-glu-L [extracellular space] → ADP [cytosol] + Phosphate [cytosol] + H+ [cytosol] + ala-L-glu-L [cytosol]
   Genes: SSUBM407_RS08960 or SSUBM407_RS08965 or SSUBM407_RS08970

6. salicin transport via PEP:Pyr PTS
   Phosphoenolpyruvate [cytosol] + Salicin [extracellular space] ⇌ Pyruvate [cytosol] + Salicin-6P [cytosol]
   Genes: SSUBM407_RS07230 and ptsP

7. Lactose transport via PEP:Pyr PTS
   Phosphoenolpyruvate [cytosol] + LACT [extracellular space] ⇌ Pyruvate [cytosol] + Lactose-6-phosphate [cytosol]
   Genes: (SSUBM407_RS04695 and SSUBM407_RS02850) or (SSUBM407_RS02845 and SSUBM407_RS04690) or (SSUBM407_RS04695 and SSUBM407_RS02850)

8. Branched chain amino acid:H+ symporter (Leucine)
   H+ [extracellular space] + L-Leucine [extracellular space] ⇌ H+ [cytosol] + L-Leucine [cytosol]
   Genes: brnQ

9. oligopeptide-transporting ATPase, EC 3.6.3.23, 3.A.1.5.-
   H2O [cytosol] + ATP [cytosol] + Cys-Gly [extracellular space] → ADP [cytosol] + Phosphate [cytosol] + H+ [cytosol] + Cys-Gly [cytosol]
   Genes: SSUBM407_RS08960 or SSUBM407_RS08965 or SSUBM407_RS08970

10. transport of (r)-3-hydroxybutanoate [extraorganism-cytosol](passive)
   (R)-3-Hydroxybutanoate [extracellular space] ⇌ (R)-3-Hydroxybutanoate [cytosol]
   Genes: SSUBM407_RS04260

11. oligopeptide-transporting ATPase, EC 3.6.3.23, 3.A.1.5.-
   H2O [cytosol] + ATP [cytosol] + Gly-Met [extracellular space] → ADP [cytosol] + Phosphate [cytosol] + H+ [cytosol] + Gly-Met [cytosol]
   Genes: SSUBM407_RS08960 or SSUBM407_RS08965 or SSUBM407_RS08970

12. oligopeptide-transporting ATPase, EC 3.6.3.23, 3.A.1.5.-
   H2O [cytosol] + ATP [cytosol] + ala-L-asp-L [extracellular space] → ADP [cytosol] + Phosphate [cytosol] + H+ [cytosol] + ala-L-asp-L [cytosol]
   Genes: SSUBM407_RS08960 or SSUBM407_RS08965 or SSUBM407_RS08970

13. Branched chain amino acid:H+ symporter (Isoleucine)
   H+ [extracellular space] + L-Isoleucine [extracellular space] ⇌ H+ [cytosol] + L-Isoleucine [cytosol]
   Genes: brnQ

14. Gly-Phe ABC transporters, EC 3.A.1.5.-
   H2O [cytosol] + ATP [cytosol] + Gly-Phe [extracellular space] → ADP [cytosol] + Phosphate [cytosol] + H+ [cytosol] + Gly-Phe [cytosol]
   Genes: SSUBM407_RS08960 or SSUBM407_RS08965 or SSUBM407_RS08970

15. ferrichrome transport via ABC system
   H2O [cytosol] + ATP [cytosol] + Ferrichrome [extracellular space] → ADP [cytosol] + Phosphate [cytosol] + H+ [cytosol] + Ferrichrome [cytosol]
   Genes: SSUBM407_RS06425

16. Gly-Cys ABC transporters, EC 3.A.1.5.-
   H2O [cytosol] + ATP [cytosol] + Gly-Cys [extracellular space] → ADP [cytosol] + Phosphate [cytosol] + H+ [cytosol] + Gly-Cys [cytosol]
   Genes: SSUBM407_RS08960 or SSUBM407_RS08965 or SSUBM407_RS08970

17. oligopeptide-transporting ATPase, EC 3.6.3.23, 3.A.1.5.-
   H2O [cytosol] + ATP [cytosol] + Gly-Gln [extracellular space] → ADP [cytosol] + Phosphate [cytosol] + H+ [cytosol] + Gly-Gln [cytosol]
   Genes: SSUBM407_RS08960 or SSUBM407_RS08965 or SSUBM407_RS08970

18. riboflavin transport in via proton symport
   H+ [extracellular space] + Riboflavin [extracellular space] ⇌ H+ [cytosol] + Riboflavin [cytosol]
   Genes: SSUBM407_RS08200

19. Gly-Try ABC transporters, EC 3.A.1.5.-
   H2O [cytosol] + ATP [cytosol] + Gly-Tyr [extracellular space] → ADP [cytosol] + Phosphate [cytosol] + H+ [cytosol] + Gly-Tyr [cytosol]
   Genes: SSUBM407_RS08960 or SSUBM407_RS08965 or SSUBM407_RS08970

20. cobalt transport in/out via permease (no H+)
   Co2+ [cytosol] ⇌ Co2+ [extracellular space]
   Genes: SSUBM407_RS08785

21. L-methionine S-oxide transport via ABC system
   H2O [cytosol] + ATP [cytosol] + L-Methionine S-oxide [extracellular space] → ADP [cytosol] + Phosphate [cytosol] + H+ [cytosol] + L-Methionine S-oxide [cytosol]
   Genes: SSUBM407_RS08530 and SSUBM407_RS08545

22. chlorideion transport out via diffusion
   Cl- [cytosol] ⇌ Cl- [extracellular space]
   Genes: SSUBM407_RS07460

23. oligopeptide-transporting ATPase, EC 3.6.3.23, 3.A.1.5.-
   H2O [cytosol] + ATP [cytosol] + Ala-Leu [extracellular space] → ADP [cytosol] + Phosphate [cytosol] + H+ [cytosol] + Ala-Leu [cytosol]
   Genes: SSUBM407_RS08960 or SSUBM407_RS08965 or SSUBM407_RS08970

24. nitrate-transporting ATPase, EC 3.6.3.26, 7.3.2.e
   H2O [cytosol] + ATP [cytosol] + Nitrate [extracellular space] → ADP [cytosol] + Phosphate [cytosol] + H+ [cytosol] + Nitrate [cytosol]
   Genes: SSUBM407_RS01125

25. oligopeptide-transporting ATPase, EC 3.6.3.23
   H2O [cytosol] + ATP [cytosol] + gly-asp-L [extracellular space] → ADP [cytosol] + Phosphate [cytosol] + H+ [cytosol] + gly-asp-L [cytosol]
   Genes: SSUBM407_RS08960 or SSUBM407_RS08965 or SSUBM407_RS08970

26. Dipeptide transport via ABC system (gly-pro-L), EC 3.A.1.5.-
   H2O [cytosol] + ATP [cytosol] + gly-pro-L [extracellular space] → ADP [cytosol] + Phosphate [cytosol] + H+ [cytosol] + gly-pro-L [cytosol]
   Genes: SSUBM407_RS08960 or SSUBM407_RS08965 or SSUBM407_RS08970

27. Gly-Leu ABC transporters, EC 3.A.1.5.-
   H2O [cytosol] + ATP [cytosol] + Gly-Leu [extracellular space] → ADP [cytosol] + Phosphate [cytosol] + H+ [cytosol] + Gly-Leu [cytosol]
   Genes: SSUBM407_RS08960 or SSUBM407_RS08965 or SSUBM407_RS08970

28. Biotin ABC transporter
   H2O [cytosol] + ATP [cytosol] + BIOT [extracellular space] → ADP [cytosol] + Phosphate [cytosol] + H+ [cytosol] + BIOT [cytosol]
   Genes: SSUBM407_RS02485

29. ABC-type manganese permease complex, EC 3.6.3.35, 3.A.1.15.-, 7.2.2.c
   H2O [cytosol] + ATP [cytosol] + Mn2+ [extracellular space] → ADP [cytosol] + Phosphate [cytosol] + Mn2+ [cytosol] + H+ [cytosol]
   Genes: SSUBM407_RS09975 and SSUBM407_RS09970 and SSUBM407_RS09965

30. O2 transport via diffusion
   O2 [extracellular space] ⇌ O2 [cytosol]

31. Dipeptide transport via ABC system (gly-glu)
   H2O [cytosol] + ATP [cytosol] + gly-glu-L [extracellular space] → ADP [cytosol] + Phosphate [cytosol] + H+ [cytosol] + gly-glu-L [cytosol]
   Genes: SSUBM407_RS08960 or SSUBM407_RS08965 or SSUBM407_RS08970

32. L-valine transport in via proton symport
   H+ [extracellular space] + L-Valine [extracellular space] ⇌ H+ [cytosol] + L-Valine [cytosol]
   Genes: brnQ

33. oligopeptide-transporting ATPase, EC 3.6.3.23, 3.A.1.5.-
   H2O [cytosol] + ATP [cytosol] + Ala-Gln [extracellular space] → ADP [cytosol] + Phosphate [cytosol] + H+ [cytosol] + Ala-Gln [cytosol]
   Genes: SSUBM407_RS08960 or SSUBM407_RS08965 or SSUBM407_RS08970

34. Uracil permease, EC 2.A.40.-.-
   H+ [extracellular space] + Uracil [extracellular space] ⇌ H+ [cytosol] + Uracil [cytosol]
   Genes: SSUBM407_RS09275

35. Dipeptide transport via ABC system (met-ala), EC 3.A.1.5.-
   H2O [cytosol] + ATP [cytosol] + met-L-ala-L [extracellular space] → ADP [cytosol] + Phosphate [cytosol] + H+ [cytosol] + met-L-ala-L [cytosol]
   Genes: SSUBM407_RS08960 or SSUBM407_RS08965 or SSUBM407_RS08970

36. Dipeptide transport via ABC system (gly-asn), EC 3.A.1.5.-
   H2O [cytosol] + ATP [cytosol] + gly-asn-L [extracellular space] → ADP [cytosol] + Phosphate [cytosol] + H+ [cytosol] + gly-asn-L [cytosol]
   Genes: SSUBM407_RS08960 or SSUBM407_RS08965 or SSUBM407_RS08970

37. oligopeptide-transporting ATPase, EC 3.6.3.23, 3.A.1.5.-
   H2O [cytosol] + ATP [cytosol] + Ala-His [extracellular space] → ADP [cytosol] + Phosphate [cytosol] + H+ [cytosol] + Ala-His [cytosol]
   Genes: SSUBM407_RS08960 or SSUBM407_RS08965 or SSUBM407_RS08970

38. CO2 transporter via diffusion
   CO2 [extracellular space] ⇌ CO2 [cytosol]

39. transport of 4-hydroxybenzyl alcohol [extraorganism-cytosol](passive)
   4-Hydroxy-benzylalcohol [cytosol] → 4-Hydroxy-benzylalcohol [extracellular space]

40. sulfate transport in via proton symport, EC 2.A.53.-.-
   Sulfate [extracellular space] + H+ [extracellular space] → Sulfate [cytosol] + H+ [cytosol]

41. Glycoaldehydye reversible transport
   Glycolaldehyde [cytosol] → Glycolaldehyde [extracellular space]

42. Ammonia transport via diffusion
   NH3 [extracellular space] → NH3 [cytosol]

43. Copper transport via ABC system
   H2O [cytosol] + ATP [cytosol] + Cu2+ [extracellular space] → ADP [cytosol] + Phosphate [cytosol] + Cu2+ [cytosol] + H+ [cytosol]
   Genes: SSUBM407_RS03145 and SSUBM407_RS01520

44. Copper-transporting ATPase, EC 3.6.3.-, 3.6.3.4, 3.A.3.-.-
   H2O [cytosol] + ATP [cytosol] + Cu2+ [cytosol] → ADP [cytosol] + Phosphate [cytosol] + Cu2+ [extracellular space] + H+ [cytosol]
   Genes: SSUBM407_RS03145 and SSUBM407_RS01520

45. Mg2+-importing ATPase, EC 3.6.3.2, 7.2.2.m
   H2O [cytosol] + ATP [cytosol] + Mg [extracellular space] → ADP [cytosol] + Phosphate [cytosol] + H+ [cytosol] + Mg [cytosol]

46. magnesium transport in/out via permease (no H+), EC 1.A.35.-.-
   Mg [cytosol] ⇌ Mg [extracellular space]
   Genes: SSUBM407_RS08785

Genes: SSUBM407_RS08530, SSUBM407_RS08545, SSUBM407_RS01520, SSUBM407_RS08960, SSUBM407_RS08965, SSUBM407_RS08970, SSUBM407_RS07230, ptsP, SSUBM407_RS03145, brnQ, SSUBM407_RS04260, SSUBM407_RS06425, SSUBM407_RS04695, SSUBM407_RS02850, SSUBM407_RS02845, SSUBM407_RS04690, SSUBM407_RS08200, SSUBM407_RS08785, SSUBM407_RS07460, SSUBM407_RS01125, SSUBM407_RS02485, SSUBM407_RS09975, SSUBM407_RS09970, SSUBM407_RS09965, SSUBM407_RS09275